Aminosugar metabolism in Helicobacter pylori Hp H 5b
Subsystem of AGORA2 Helicobacter pylori Hp H 5b, a genome-scale metabolic model of Helicobacter pylori Hp H 5b, version 2.01. It holds 10 reactions and 12 genes.
Reactions are grouped by the subsystem they have in other AGORA2 strains.

- N-acetyl-D-glucosamine 6-phosphate(2-) <=> N-Acetyl-D-glucosamine 1-phosphate in the cytoplasm. Phosphoacetylglucosamine Mutase (EC 5.4.2.3), encoded by WP_001172193.1 or AYS03_RS06270.
- N-Acetyl-D-glucosamine 1-phosphate + H+ + UTP => Diphosphate + UDP-N-acetyl-alpha-D-glucosamine(2-) in the cytoplasm. UDP-N-Acetylglucosamine Diphosphorylase (EC 2.7.7.23), encoded by 992092.3.930_5_4.peg.
- UDP-N-acetyl-alpha-D-glucosamine(2-) <=> UDP-N-acetyl-D-galactosamine(2-) in the cytoplasm. UDP-N-Acetylglucosamine 4-Epimerase (EC 5.1.3.7), encoded by AYS03_RS03785 or WP_001186084.1.
- (R)-3-Hydroxytetradecanoyl-[acyl-carrier protein] + UDP-N-acetyl-alpha-D-glucosamine(2-) <=> acyl carrier protein + UDP-3-O-(3-hydroxytetradecanoyl)-N-acetylglucosamine in the cytoplasm. UDP-N-acetylglucosamine acyltransferase (EC 2.3.1.129), encoded by AYS03_RS00055 or WP_000034064.1.
- Phosphoenolpyruvate + UDP-N-acetyl-alpha-D-glucosamine(2-) <=> phosphate + UDP-N-acetyl-3-O-(1-carboxyvinyl)-D-glucosamine in the cytoplasm. UDP-N-acetylglucosamine 1-carboxyvinyltransferase (EC 2.5.1.7), encoded by AYS03_RS04295 or WP_000346474.1.
- N-acetyl-D-mannosamine 6-phosphate(2-) + H2O + Phosphoenolpyruvate => N-Acetylneuraminate 9-phosphate + phosphate in the cytoplasm. N-Acetylneuraminate 9-Phosphate Pyruvate-Lyase (Pyruvate-Phosphorylating) (EC 2.5.1.57), encoded by WP_000655127.1.
- N-acetyl-D-mannosamine + H2O + Phosphoenolpyruvate => N-acetylneuraminate + phosphate in the cytoplasm. N-acetylneuraminate synthase (EC 2.5.1.56, 4.1.3.19), encoded by WP_000655127.1.
- N-acetylneuraminate + CTP => CMP-N-acetyl-beta-neuraminate(2-) + Diphosphate in the cytoplasm. CMP Sialic Acid Synthase (EC 2.7.7.43), encoded by AYS03_RS01985.
- UDP-glucosamine <=> UDP-galactosamine in the cytoplasm. UDPglucosamine 4-epimerase, encoded by AYS03_RS03785 or WP_001186084.1.
- D-Fructose 6-phosphate + L-glutamine => D-Glucosamine 6-phosphate + L-glutamate in the cytoplasm. Glutamine-Fructose-6-Phosphate Transaminase (EC 2.6.1.16), encoded by 992092.3.1633.peg.